# Teichoic acid biosynthesis - Escherichia coli O157:H7 Xuzhou21 (EHEC)
KEGG pathway elx00552
Organism: Escherichia coli O157:H7 Xuzhou21 (EHEC) (Prokaryotes > Bacteria > Enterobacteria > Escherichia)
Derived from the reference map by orthology, which does not show that the pathway is active here.
Class: Metabolism > Glycan biosynthesis and metabolism

Reactions:
* di-trans,poly-cis-Undecaprenyl diphosphate => di-trans,poly-cis-Undecaprenyl phosphate. di-trans,poly-cis-Undecaprenyl diphosphate + H2O <=> di-trans,poly-cis-Undecaprenyl phosphate + Orthophosphate (R05627, EC 3.6.1.27). Catalysed by undecaprenyl-diphosphatase: uppP (CDCO157_3681); undecaprenyl-diphosphatase: CDCO157_0897.
* UDP-N-acetyl-D-glucosamine + di-trans,poly-cis-Undecaprenyl phosphate => N-Acetyl-alpha-D-glucosaminyl-diphospho-ditrans,octacis-undecaprenol. UDP-N-acetyl-D-glucosamine + di-trans,poly-cis-Undecaprenyl phosphate <=> N-Acetyl-alpha-D-glucosaminyl-diphospho-ditrans,octacis-undecaprenol + UMP (R12859, EC 2.7.8.33). Catalysed by UDP-GlcNAc:undecaprenyl-phosphate/decaprenyl-phosphate GlcNAc-1-phosphate transferase: CDCO157_4454.
